Cardiolipin Biosynthesis CL(18:1(11Z)/22:6(4Z,7Z,10Z,13Z,16Z,19Z)/22:6(4Z,7Z,10Z,13Z,16Z,19Z)/16:1(9Z)) (SMP0028882, PW029759)

Organism: Homo sapiens
Category: Metabolic

Summary
Cardiolipin (CL) is an important component of the inner mitochondrial membrane where it constitutes about 20% of the total lipid composition. It is essential for the optimal function of numerous enzymes that are involved in mitochondrial energy metabolism. (Wikipedia) Cardiolipin biosynthesis occurs mainly in the mitochondria, but there also exists an alternative synthesis route for CDP-diacylglycerol that takes place in the endoplasmic reticulum. This second route may supplement this pathway. All membrane-localized enzymes are coloured dark green in the image. First, dihydroxyacetone phosphate (or glycerone phosphate) from glycolysis is used by the cytosolic enzyme glycerol-3-phosphate dehydrogenase [NAD(+)] to synthesize sn-glycerol 3-phosphate. Second, the mitochondrial outer membrane enzyme glycerol-3-phosphate acyltransferase esterifies an acyl-group to the sn-1 position of sn-glycerol 3-phosphate to form 1-acyl-sn-glycerol 3-phosphate (lysophosphatidic acid or LPA). Third, the enzyme 1-acyl-sn-glycerol-3-phosphate acyltransferase converts LPA into phosphatidic acid (PA or 1,2-diacyl-sn-glycerol 3-phosphate) by esterifying an acyl-group to the sn-2 position of the glycerol backbone. PA is then transferred to the inner mitochondrial membrane to continue cardiolipin synthesis. Fourth, magnesium-dependent phosphatidate cytidylyltransferase catalyzes the conversion of PA into CDP-diacylglycerol. Fifth, CDP-diacylglycerol--glycerol-3-phosphate 3-phosphatidyltransferase synthesizes phosphatidylglycerophosphate (PGP). Sixth, phosphatidylglycerophosphatase and protein-tyrosine phosphatase dephosphorylates PGP to form phosphatidylglycerol (PG). Last, cardiolipin synthase catalyzes the synthesis of cardiolipin by transferring a phosphatidyl group from a second CDP-diacylglycerol to PG. It requires a divalent metal cation cofactor.

Steps
1. NADH + Dihydroxyacetone phosphate + Hydrogen Ion => NAD + Glycerol 3-phosphate; catalyst: Glycerol-3-phosphate dehydrogenase [NAD(+)], cytoplasmic (GPD1)
2. Glycerol 3-phosphate + cis-Vaccenoyl-CoA => Coenzyme A + LPA(18:1(11Z)/0:0); catalyst: Glycerol-3-phosphate acyltransferase 1, mitochondrial (GPAM)
3. Docosahexaenoyl-CoA + LPA(18:1(11Z)/0:0) => Coenzyme A + PA(18:1(11Z)/22:6(4Z,7Z,10Z,13Z,16Z,19Z)); catalyst: 1-acyl-sn-glycerol-3-phosphate acyltransferase epsilon (AGPAT5)
4. Cytidine triphosphate + PA(18:1(11Z)/22:6(4Z,7Z,10Z,13Z,16Z,19Z)) => CDP-DG(18:1(11Z)/22:6(4Z,7Z,10Z,13Z,16Z,19Z)) + Pyrophosphate; catalyst: Phosphatidate cytidylyltransferase 2 (CDS2); EC 2.7.7.41
5. CDP-DG(18:1(11Z)/22:6(4Z,7Z,10Z,13Z,16Z,19Z)) + Glycerol 3-phosphate => Cytidine monophosphate + PGP(18:1(11Z)/22:6(4Z,7Z,10Z,13Z,16Z,19Z)); catalyst: CDP-diacylglycerol--glycerol-3-phosphate 3-phosphatidyltransferase, mitochondrial (PGS1); EC 2.7.8.5
6. Water + PGP(18:1(11Z)/22:6(4Z,7Z,10Z,13Z,16Z,19Z)) => Phosphate + PG(18:1(11Z)/22:6(4Z,7Z,10Z,13Z,16Z,19Z)); catalyst: Phosphatidylglycerophosphatase and protein-tyrosine phosphatase 1 (PTPMT1)
7. PG(18:1(11Z)/22:6(4Z,7Z,10Z,13Z,16Z,19Z)) + CDP-DG(22:6(4Z,7Z,10Z,13Z,16Z,19Z)/16:1(9Z)) => Cytidine monophosphate + CL(18:1(11Z)/22:6(4Z,7Z,10Z,13Z,16Z,19Z)/22:6(4Z,7Z,10Z,13Z,16Z,19Z)/16:1(9Z)); catalyst: Cardiolipin synthase (CRLS1)

Linked pathways
Glycolysis via Dihydroxyacetone phosphate

Proteins
Phosphatidate cytidylyltransferase 2 (CDS2, O95674); Cardiolipin synthase (CRLS1, Q9UJA2); CDP-diacylglycerol--glycerol-3-phosphate 3-phosphatidyltransferase, mitochondrial (PGS1, Q32NB8); Glycerol-3-phosphate acyltransferase 1, mitochondrial (GPAM, Q9HCL2); Glycerol-3-phosphate dehydrogenase [NAD(+)], cytoplasmic (GPD1, P21695); Phosphatidylglycerophosphatase and protein-tyrosine phosphatase 1 (PTPMT1, Q8WUK0); 1-acyl-sn-glycerol-3-phosphate acyltransferase epsilon (AGPAT5, Q9NUQ2)

Metabolites
CDP-DG(18:1(11Z)/22:6(4Z,7Z,10Z,13Z,16Z,19Z)); CDP-DG(22:6(4Z,7Z,10Z,13Z,16Z,19Z)/16:1(9Z)); CL(18:1(11Z)/22:6(4Z,7Z,10Z,13Z,16Z,19Z)/22:6(4Z,7Z,10Z,13Z,16Z,19Z)/16:1(9Z)); Coenzyme A; Cytidine monophosphate; Cytidine triphosphate; Dihydroxyacetone phosphate; Docosahexaenoyl-CoA; Glycerol 3-phosphate; Hydrogen Ion; LPA(18:1(11Z)/0:0); NAD; NADH; PA(18:1(11Z)/22:6(4Z,7Z,10Z,13Z,16Z,19Z)); PG(18:1(11Z)/22:6(4Z,7Z,10Z,13Z,16Z,19Z)); PGP(18:1(11Z)/22:6(4Z,7Z,10Z,13Z,16Z,19Z)); Phosphate; Pyrophosphate; Water; cis-Vaccenoyl-CoA

References
PMID 16678169, PMID 21173190, PMID 22409430, PMID 18238778, PMID 16460752, PMID 24549054, PMID 7772607, PMID 14702039, PMID 17974005